starch biosynthesis in an organism or community that the file does not name
Subsystem of R_intestinalis_L182 (cumbof/muODE), a genome-scale metabolic model of an organism or community that the file does not name. It holds 15 reactions and 11 genes.

reaction | equation | compartment | EC | gene rule | PMID
rxn00695_c0: ATP:alpha-D-glucose-1-phosphate adenylyltransferase | ATP + Glucose-1-phosphate <-> PPi + ADPglucose | cytosol | 2.7.7.27 | LR027880_1_3410 or LR027880_1_3411 | -
rxn08615_c0: glycogen synthase (ADPGlc) | ADPglucose + glycogen(n-1) -> ADP + Glycogen | cytosol | 2.4.1.21 | LR027880_1_1708 or LR027880_1_1942 | -
rxn09399_c0: 1,4-alpha-glucan branching enzyme | Amylose <-> Glycogen | cytosol | 2.4.1.18 | LR027880_1_3826 | -
rxn00704_c0: alpha-D-Glucose 1-phosphate 1,6-phosphomutase | Glucose-1-phosphate <-> D-glucose-6-phosphate | cytosol | 5.4.2.2 | LR027880_1_1061 or LR027880_1_3388 | -
rxn00558_c0: D-glucose-6-phosphate aldose-ketose-isomerase | D-glucose-6-phosphate <-> D-fructose-6-phosphate | cytosol | 5.3.1.9 | LR027880_1_1799 or LR027880_1_3678 | -
rxn02380_c0: beta-D-Glucose 6-phosphate ketol-isomerase | beta-D-Glucose 6-phosphate <-> D-fructose-6-phosphate | cytosol | 5.3.1.9 | LR027880_1_1799 or LR027880_1_3678 | -
rxn01977_c0: alpha-D-Glucose 6-phosphate ketol-isomerase | D-glucose-6-phosphate <-> beta-D-Glucose 6-phosphate | cytosol | 5.3.1.9 | LR027880_1_1799 or LR027880_1_3678 | -
rxn12204_c0: alpha-D-glucose 1,6-phosphomutase | Glucose-1-phosphate <-> beta-D-Glucose 6-phosphate | cytosol | 5.4.2.2 | LR027880_1_1061 or LR027880_1_3388 | -
rxn00778_c0: D-Ribose 1,5-phosphomutase | Ribose 1-phosphate <-> ribose-5-phosphate | cytosol | 5.4.2.2 | LR027880_1_1061 or LR027880_1_1668 or LR027880_1_3388 | -
rxn02379_c0: alpha-D-Hexose 1-phosphate 1,6-phosphomutase | alpha-D-Hexose 1-phosphate <-> alpha-D-Hexose 6-phosphate | cytosol | 5.4.2.2 | LR027880_1_1061 or LR027880_1_3388 | -
rxn08605_c0: 1,4-alpha-glucan branching enzyme (glycogen -> bglycogen) | branching glycogen -> Glycogen | cytosol | 2.4.1.18 | LR027880_1_3826 | -
rxn15115_c0: D-Ribose 1,5-phosphomutase | Ribose 1-phosphate <-> alpha-D-Ribose 5-phosphate | cytosol | 5.4.2.2 | LR027880_1_1061 or LR027880_1_1668 or LR027880_1_3388 | -
rxn15364_c0: alpha-D-Glucose 6-phosphate ketol-isomerase | 6-O-phosphonato-alpha-D-glucopyranose <-> 6-O-phosphonato-beta-D-fructofuranose | cytosol | 5.3.1.9 | LR027880_1_1799 or LR027880_1_3678 | -
rxn90051_c0 | H2O + 4 ATP + 4 Glucose-1-phosphate -> 4 PPi + 4 ADP + glycogen(n-1) | cytosol | 2.4.1.21 | LR027880_1_1708 or LR027880_1_1942 | -
rxn90123_c0: debranching enzyme, glycogen α-1,6-glucanohydrolase | H2O + Glycogen -> Maltose + Amylotriose | extracellular space | 3.2.1.68 | LR027880_1_3560 | -

Genes: LR027880_1_1799, LR027880_1_3678, LR027880_1_3410, LR027880_1_3411, LR027880_1_1061, LR027880_1_3388, LR027880_1_1668, LR027880_1_3826, LR027880_1_1708, LR027880_1_1942, LR027880_1_3560